One subsystem of AGORA 1.03 Bacteroides intestinalis 341, DSM 17393, a genome-scale metabolic model of Bacteroides intestinalis 341, DSM 17393: 13 reactions and 12 genes.

reaction | equation | compartment | EC | gene rule | PMID
3,4-Dihydroxy-2-butanone-4-phosphate synthase | D-ribulose 5-phosphate(2-) → 3,4-dihydroxy-2-butanone 4-phosphate + Formate + proton | cytosol | 4.1.99.12 | 471870.8.peg.451 | -
riboflavin synthase | 4-(1-D-Ribitylamino)-5-aminouracil + 3,4-dihydroxy-2-butanone 4-phosphate → 6,7-Dimethyl-8-(1-D-ribityl)lumazine + 2 Water + hydrogenphosphate | cytosol | 2.5.1.78, 2.5.1.9 | 471870.8.peg.4078 | -
riboflavin synthase | 2 6,7-Dimethyl-8-(1-D-ribityl)lumazine → 4-(1-D-Ribitylamino)-5-aminouracil + Riboflavin | cytosol | 2.5.1.9 | 471870.8.peg.3253 | -
Riboflavin Kinase | ATP + Riboflavin → ADP + FMN + proton | cytosol | 2.7.1.26 | 471870.8.peg.1569 | -
FMN Adenylyltransferase | ATP + FMN + proton → Flavin adenine dinucleotide oxidized + Diphosphate | cytosol | 2.7.7.2 | 471870.8.peg.1569 | -
FMN reductase | FMN + proton + Nicotinamide adenine dinucleotide phosphate - reduced → Reduced FMN + Nicotinamide adenine dinucleotide phosphate | cytosol | 1.5.1.-, 1.5.1.38, 1.5.1.39 | 471870.8.peg.275 | -
Ferroxidase | 4 Fe2+ + 4 proton + O2 → 4 Fe3+ + 2 Water | cytosol | 1.16.3.1 | 471870.8.peg.1216 | -
GTP cyclohydrolase II | GTP + 3 Water → 2,5-Diamino-6-hydroxy-4-(5-phosphoribosylamino)-pyrimidine + Formate + 2 proton + Diphosphate | cytosol | - | 471870.8.peg.451 | -
diaminohydroxyphosphoribosylaminopyrimidine deaminase | 2,5-Diamino-6-hydroxy-4-(5-phosphoribosylamino)-pyrimidine + Water + proton → 5-Amino-6-(5-phosphoribosylamino)uracil + Ammonium | cytosol | - | 471870.8.peg.568 | -
5-amino-6-(5-phosphoribosylamino)uracil reductase | 5-Amino-6-(5-phosphoribosylamino)uracil + proton + Nicotinamide adenine dinucleotide phosphate - reduced → 5-Amino-6-(5-phosphoribitylamino)uracil + Nicotinamide adenine dinucleotide phosphate | cytosol | 1.1.1.193 | 471870.8.peg.568 | -
pyrimidine phosphatase | 5-Amino-6-(5-phosphoribitylamino)uracil + Water → 4-(1-D-Ribitylamino)-5-aminouracil + hydrogenphosphate | cytosol | 3.1.3.-, 3.1.3.104 | - | -
GTP diphosphokinase | ATP + GTP → AMP + Guanosine 3-diphosphate 5-triphosphate + proton | cytosol | 2.7.6.5 | 471870.8.peg.2155 or 471870.8.peg.4292 | -
5-Nucleotidase (dTMP) | Water + NMN → hydrogenphosphate + N-Ribosylnicotinamide | cytosol | 3.1.3.35, 3.1.3.5, 3.1.3.89 | 471870.8.peg.2500 or (471870.8.peg.514 and 471870.8.peg.515) | -

Genes: 471870.8.peg.568, 471870.8.peg.451, 471870.8.peg.1216, 471870.8.peg.1569, 471870.8.peg.275, 471870.8.peg.2155, 471870.8.peg.4292, 471870.8.peg.2500, 471870.8.peg.514, 471870.8.peg.515, 471870.8.peg.4078, 471870.8.peg.3253

Subsystem: Vitamin B2 metabolism